AGORA2 Staphylococcus aureus subsp aureus 21172: Glutathione metabolism
Organism: Staphylococcus aureus subsp aureus 21172
6 reactions and 4 genes.

- L-3-Cyanoalanine + L-glutamate + proton <=> gamma-Glutamyl-beta-cyanoalanine + Water in the cytosol. (5-Glutamyl)-peptide:amino-acid 5-glutamyltransferase (EC 2.3.2.2), encoded by SA21172_RS10770.
- L-3-Cyanoalanine + L-glutamate + 2 proton => gamma-Glutamyl-3-aminopropiononitrile + Carbon dioxide + Water in the cytosol. (5-Glutamyl)-peptide:amino-acid 5-glutamyltransferase (EC 2.3.2.2), encoded by SA21172_RS10770.
- L-cysteinylglycine + Water => L-cysteine + Glycine in the cytosol. Alanyl Aminopeptidase (Cys-Gly) (EC 3.4.11.1, 3.4.11.2, 3.4.11.23, 3.4.13.-, 3.4.13.18), encoded by SA21172_RS12790 or SA21172_RS04615 or SA21172_RS07190.
- ATP + L-cysteine + L-glutamate => ADP + gamma-L-Glutamyl-L-cysteine + proton + hydrogenphosphate in the cytosol. Gamma-Glutamylcysteine Synthetase (EC 6.3.2.2), no gene assigned.
- ATP + gamma-L-Glutamyl-L-cysteine + Glycine => ADP + Reduced glutathione + proton + hydrogenphosphate in the cytosol. Glutathione Synthetase (EC 6.3.2.3), no gene assigned.
- L-cysteinylglycine + L-glutamate => Reduced glutathione + Water in the cytosol. Gamma-glutamyltransferase (EC 2.3.2.2), encoded by SA21172_RS10770.

Genes: SA21172_RS10770, SA21172_RS12790, SA21172_RS04615, SA21172_RS07190